L_acidophilus_NCFM (cumbof/muODE): inulin degradation
Organism: an organism or community that the file does not name
5 reactions and 2 genes.

reaction | equation | compartment | EC | gene rule | PMID
rxn01737_c0: Raffinose fructohydrolase | H2O + Melitose => D-Fructose + Melibiose | cytosol | 3.2.1.26, 3.2.1.48 | NC_006814_3_385 or NC_006814_3_484 | -
rxn02597_c0: Stachyose fructohydrolase | H2O + Stachyose => D-Fructose + Manninotriose | cytosol | 3.2.1.26, 3.2.1.48 | NC_006814_3_385 or NC_006814_3_484 | -
rxn02760_c0: Sucrose 6-phosphate fructohydrolase | H2O + 6-Phosphosucrose => D-glucose-6-phosphate + D-Fructose | cytosol | 3.2.1.26, 3.2.1.48 | NC_006814_3_385 or NC_006814_3_484 | -
rxn15069_c0: sucrose alpha-glucohydrolase | H2O + Sucrose => ALPHA-D-GLUCOSE + FRUCTOSE | cytosol | 3.2.1.26, 3.2.1.48 | NC_006814_3_385 or NC_006814_3_484 | -
rxn15584_c0: R06102 | H2O + 6-Phosphosucrose => 6-O-phosphonato-alpha-D-glucopyranose + FRUCTOSE | cytosol | 3.2.1.26, 3.2.1.48 | NC_006814_3_385 or NC_006814_3_484 | -

Genes: NC_006814_3_385, NC_006814_3_484